One subsystem of tarmodelspmobe (hongzhonglu/AlphaGEM), a genome-scale metabolic model of an organism or community that the file does not name: 71 reactions and 15 genes.

1. laurate transport, cytoplasm-ER membrane
   laurate [cytosol] <-> laurate [erm]

2. myristate transport, cytoplasm-ER membrane
   myristate [cytosol] <-> myristate [erm]

3. palmitate transport, cytoplasm-ER membrane
   palmitate [cytosol] <-> palmitate [erm]

4. palmitoleate transport, cytoplasm-ER membrane
   palmitoleate [cytosol] <-> palmitoleate [erm]

5. stearate transport, cytoplasm-ER membrane
   stearate [cytosol] <-> stearate [erm]

6. oleate transport, cytoplasm-ER membrane
   oleate [cytosol] <-> oleate [erm]

7. malonyl-CoA transport, cytoplasm-ER membrane
   malonyl-CoA [cytosol] <-> malonyl-CoA [erm]

8. lauroyl-CoA transport, cytoplasm-ER membrane
   lauroyl-CoA [cytosol] <-> lauroyl-CoA [erm]

9. myristoyl-CoA transport, cytoplasm-ER membrane
   myristoyl-CoA [cytosol] <-> myristoyl-CoA [erm]

10. palmitoyl-CoA transport, cytoplasm-ER membrane
   palmitoyl-CoA [cytosol] <-> palmitoyl-CoA [erm]

11. palmitoleoyl-CoA transport, cytoplasm-ER membrane
   palmitoleoyl-CoA(4-) [cytosol] <-> palmitoleoyl-CoA(4-) [erm]

12. stearoyl-CoA transport, cytoplasm-ER membrane
   stearoyl-CoA [cytosol] <-> stearoyl-CoA [erm]

13. oleoyl-CoA transport, cytoplasm-ER membrane
   oleoyl-CoA [cytosol] <-> oleoyl-CoA [erm]

14. icosanoyl-CoA transport, cytoplasm-ER membrane
   icosanoyl-CoA [cytosol] <-> icosanoyl-CoA [erm]

15. docosanoyl-CoA transport, cytoplasm-ER membrane
   docosanoyl-CoA [cytosol] <-> docosanoyl-CoA [erm]

16. tetracosanoyl-CoA transport, cytoplasm-ER membrane
   tetracosanoyl-CoA [cytosol] <-> tetracosanoyl-CoA [erm]

17. hexacosanoyl-CoA transport, cytoplasm-ER membrane
   hexacosanoyl-CoA [cytosol] <-> hexacosanoyl-CoA [erm]

18. H+ transport, cytoplasm-ER membrane
   H+ [cytosol] <-> H+ [erm]

19. CO2 transport, cytoplasm-ER membrane
   CO2 [cytosol] <-> CO2 [erm]

20. coenzyme A transport, cytoplasm-ER membrane
   CoA [cytosol] <-> CoA [erm]

21. NADPH transport, cytoplasm-ER membrane
   NADPH [cytosol] <-> NADPH [erm]

22. NADP(+) transport, cytoplasm-ER membrane
   NADP(+) [cytosol] <-> NADP(+) [erm]

23. O2 transport, cytoplasm-ER membrane
   oxygen [cytosol] <-> oxygen [erm]

24. NADH transport, cytoplasm-ER membrane
   NADH [cytosol] <-> NADH [erm]

25. NAD transport, cytoplasm-ER membrane
   NAD [cytosol] <-> NAD [erm]

26. glycerol 3-phosphate transport, cytoplasm-ER membrane
   glycerol 3-phosphate [cytosol] <-> glycerol 3-phosphate [erm]

27. dihydroxyacetone phosphate transport, cytoplasm-ER membrane
   dihydroxyacetone phosphate [cytosol] <-> dihydroxyacetone phosphate [erm]

28. diphosphate transport, cytoplasm-ER membrane
   diphosphate [cytosol] <-> diphosphate [erm]

29. phosphate transport, cytoplasm-ER membrane
   phosphate [cytosol] <-> phosphate [erm]

30. CTP transport, cytoplasm-ER membrane
   CTP [cytosol] <-> CTP [erm]

31. CDP transport, cytoplasm-ER membrane
   CDP [cytosol] <-> CDP [erm]

32. CMP transport, cytoplasm-ER membrane
   CMP [cytosol] <-> CMP [erm]

33. CDP-ethanolamine transport, cytoplasm-ER membrane
   CDP-ethanolamine [cytosol] <-> CDP-ethanolamine [erm]

34. CDP-choline transport, cytoplasm-ER membrane
   CDP-choline [cytosol] <-> CDP-choline [erm]

35. ATP transport, cytoplasm-ER membrane
   ATP [cytosol] <-> ATP [erm]

36. AMP transport, cytoplasm-ER membrane
   AMP [cytosol] <-> AMP [erm]

37. L-serine transport, cytoplasm-ER membrane
   L-serine [cytosol] <-> L-serine [erm]
   Genes: Q9HDV2 or Q9P5N2 or Q9P5N4 or Q9P768 or Q9URZ4 or O60170 or Q9P6J5 or Q9US40 or P40901 or O59813 or O60170 or O74537 or Q92367 or O60113 or Q9US40 or Q92367 or O74537 or Q09887 or O74537 or Q9UT18

38. myo-inositol transport, cytoplasm-ER membrane
   myo-inositol [cytosol] <-> myo-inositol [erm]

39. S-adenosyl-L-methionine transport, cytoplasm-ER membrane
   S-adenosyl-L-methionine [cytosol] <-> S-adenosyl-L-methionine [erm]

40. S-adenosyl-L-homocysteine transport, cytoplasm-ER membrane
   S-adenosyl-L-homocysteine [cytosol] <-> S-adenosyl-L-homocysteine [erm]

41. episterol transport, cytoplasm-ER membrane
   episterol [cytosol] <-> episterol [erm]

42. fecosterol transport, cytoplasm-ER membrane
   fecosterol [cytosol] <-> fecosterol [erm]

43. lanosterol transport, cytoplasm-ER membrane
   lanosterol [cytosol] <-> lanosterol [erm]

44. ergosterol transport, cytoplasm-ER membrane
   ergosterol [cytosol] <-> ergosterol [erm]

45. zymosterol transport, cytoplasm-ER membrane
   zymosterol [cytosol] <-> zymosterol [erm]

46. diglyceride (1-16:0, 2-16:1) transport, cytoplasm-ER membrane
   diglyceride (1-16:0, 2-16:1) [cytosol] <-> diglyceride (1-16:0, 2-16:1) [erm]

47. diglyceride (1-16:1, 2-16:1) transport, cytoplasm-ER membrane
   diglyceride (1-16:1, 2-16:1) [cytosol] <-> diglyceride (1-16:1, 2-16:1) [erm]

48. diglyceride (1-18:0, 2-16:1) transport, cytoplasm-ER membrane
   diglyceride (1-18:0, 2-16:1) [cytosol] <-> diglyceride (1-18:0, 2-16:1) [erm]

49. diglyceride (1-18:1, 2-16:1) transport, cytoplasm-ER membrane
   diglyceride (1-18:1, 2-16:1) [cytosol] <-> diglyceride (1-18:1, 2-16:1) [erm]

50. diglyceride (1-16:0, 2-18:1) transport, cytoplasm-ER membrane
   diglyceride (1-16:0, 2-18:1) [cytosol] <-> diglyceride (1-16:0, 2-18:1) [erm]

51. diglyceride (1-16:1, 2-18:1) transport, cytoplasm-ER membrane
   diglyceride (1-16:1, 2-18:1) [cytosol] <-> diglyceride (1-16:1, 2-18:1) [erm]

52. diglyceride (1-18:0, 2-18:1) transport, cytoplasm-ER membrane
   diglyceride (1-18:0, 2-18:1) [cytosol] <-> diglyceride (1-18:0, 2-18:1) [erm]

53. diglyceride (1-18:1, 2-18:1) transport, cytoplasm-ER membrane
   diglyceride (1-18:1, 2-18:1) [cytosol] <-> diglyceride (1-18:1, 2-18:1) [erm]

54. 1-phosphatidyl-1D-myo-inositol (1-16:0, 2-16:1) transport, cytoplasm-ER membrane
   1-phosphatidyl-1D-myo-inositol (1-16:0, 2-16:1) [cytosol] <-> 1-phosphatidyl-1D-myo-inositol (1-16:0, 2-16:1) [erm]

55. 1-phosphatidyl-1D-myo-inositol (1-16:1, 2-16:1) transport, cytoplasm-ER membrane
   1-phosphatidyl-1D-myo-inositol (1-16:1, 2-16:1) [cytosol] <-> 1-phosphatidyl-1D-myo-inositol (1-16:1, 2-16:1) [erm]

56. 1-phosphatidyl-1D-myo-inositol (1-18:0, 2-16:1) transport, cytoplasm-ER membrane
   1-phosphatidyl-1D-myo-inositol (1-18:0, 2-16:1) [cytosol] <-> 1-phosphatidyl-1D-myo-inositol (1-18:0, 2-16:1) [erm]

57. 1-phosphatidyl-1D-myo-inositol (1-18:1, 2-16:1) transport, cytoplasm-ER membrane
   1-phosphatidyl-1D-myo-inositol (1-18:1, 2-16:1) [cytosol] <-> 1-phosphatidyl-1D-myo-inositol (1-18:1, 2-16:1) [erm]

58. 1-phosphatidyl-1D-myo-inositol (1-16:0, 2-18:1) transport, cytoplasm-ER membrane
   1-phosphatidyl-1D-myo-inositol (1-16:0, 2-18:1) [cytosol] <-> 1-phosphatidyl-1D-myo-inositol (1-16:0, 2-18:1) [erm]

59. 1-phosphatidyl-1D-myo-inositol (1-16:1, 2-18:1) transport, cytoplasm-ER membrane
   1-phosphatidyl-1D-myo-inositol (1-16:1, 2-18:1) [cytosol] <-> 1-phosphatidyl-1D-myo-inositol (1-16:1, 2-18:1) [erm]

60. 1-phosphatidyl-1D-myo-inositol (1-18:0, 2-18:1) transport, cytoplasm-ER membrane
   1-phosphatidyl-1D-myo-inositol (1-18:0, 2-18:1) [cytosol] <-> 1-phosphatidyl-1D-myo-inositol (1-18:0, 2-18:1) [erm]

61. 1-phosphatidyl-1D-myo-inositol (1-18:1, 2-18:1) transport, cytoplasm-ER membrane
   1-phosphatidyl-1D-myo-inositol (1-18:1, 2-18:1) [cytosol] <-> 1-phosphatidyl-1D-myo-inositol (1-18:1, 2-18:1) [erm]

62. sn-glycero-3-phosphocholine transport, ER membrane-cytoplasm
   sn-glycero-3-phosphocholine [erm] <-> sn-glycero-3-phosphocholine [cytosol]

63. ergosterol ester transport, ER membrane-cytoplasm
   ergosterol ester backbone [erm] <-> ergosterol ester backbone [cytosol]
   Note: pseudo-reaction part of the SLIMEr formalism (PR #112); units in mg/gDWh

64. phosphatidyl-L-serine transport, ER membrane-cytoplasm
   phosphatidyl-L-serine backbone [erm] <-> phosphatidyl-L-serine backbone [cytosol]
   Note: pseudo-reaction part of the SLIMEr formalism (PR #112); units in mg/gDWh

65. phosphatidylcholine transport, ER membrane-cytoplasm
   phosphatidylcholine backbone [erm] <-> phosphatidylcholine backbone [cytosol]
   Note: pseudo-reaction part of the SLIMEr formalism (PR #112); units in mg/gDWh

66. phosphatidylethanolamine transport, ER membrane-cytoplasm
   phosphatidylethanolamine backbone [erm] <-> phosphatidylethanolamine backbone [cytosol]
   Note: pseudo-reaction part of the SLIMEr formalism (PR #112); units in mg/gDWh

67. triglyceride transport, ER membrane-cytoplasm
   triglyceride backbone [erm] <-> triglyceride backbone [cytosol]
   Note: pseudo-reaction part of the SLIMEr formalism (PR #112); units in mg/gDWh

68. phosphatidate transport
   phosphatidate backbone [erm] -> phosphatidate backbone [cytosol]
   Note: pseudo-reaction part of the SLIMEr formalism (PR #112); units in mg/gDWh

69. diglyceride transport
   diglyceride backbone [erm] -> diglyceride backbone [cytosol]
   Note: pseudo-reaction part of the SLIMEr formalism (PR #112); units in mg/gDWh

70. sn-2-acyl-1-lysophosphatidylinositol transport
   sn-2-acyl-1-lysophosphatidylinositol backbone [erm] -> sn-2-acyl-1-lysophosphatidylinositol backbone [cytosol]
   Note: pseudo-reaction part of the SLIMEr formalism (PR #112); units in mg/gDWh

71. ATP transport, EC 2.7.4.6
   ATP [cytosol] + ADP [erm] <-> ADP [cytosol] + ATP [erm]
   Note: added after Gapfilling (PR #185); rhea:34999; unknown transporter

Genes: Q9HDV2, Q9P5N2, Q9P5N4, Q9P768, Q9URZ4, O60170, Q9P6J5, Q9US40, P40901, O59813, O74537, Q92367, O60113, Q09887, Q9UT18

Subsystem: Transport [c, erm]